Lysine biosynthesis in Campylobacter concisus (strain 13826)
Subsystem of Path2Models BMID000000141824, a genome-scale metabolic model of Campylobacter concisus (strain 13826). It holds 17 reactions and 26 genes.
The model assigns no subsystems; reactions are grouped by the KEGG pathway of their KEGG reaction, so a group may be only a fragment of its pathway. Arrows are two-way because the pipeline did not curate directions.

1. ATP:L-aspartate 4-phosphotransferase (MNXR861_i), EC 2.7.2.4
   ATP + L-aspartate(1-) <-> 4-phosphonato-L-aspartic acid(2-) + ADP  (intracellular)
   Genes: CCC13826_2018 or MetaCyc_GHAC_1373_MONOMER or MetaCyc_GHAC_2006_MONOMER
   KEGG R00480

2. L-Aspartate-4-semialdehyde:NADP+ oxidoreductase (phosphorylating) (MNXR832_i), EC 1.2.1.11
   H(+) + 4-phosphonato-L-aspartic acid(2-) + NADPH <-> L-aspartate 4-semialdehyde + NADP(+) + phosphate  (intracellular)
   KEGG R02291

3. L-Homoserine:NAD+ oxidoreductase (MNXR3044_i), EC 1.1.1.3
   H(+) + NADH(2-) + L-aspartate 4-semialdehyde <-> L-homoserine zwitterion + NAD(+)  (intracellular)
   Genes: CCC13826_1144
   KEGG R01773

4. L-homoserine:NADP+ oxidoreductase (MNXR3045_i), EC 1.1.1.3
   H(+) + L-aspartate 4-semialdehyde + NADPH <-> L-homoserine zwitterion + NADP(+)  (intracellular)
   Genes: CCC13826_1144 or MetaCyc_GHAC_126_MONOMER
   KEGG R01775

5. 2,3,4,5-Tetrahydrodipicolinate:NADP+ oxidoreductase (MNXR1556_i), EC 1.3.1.26
   H(+) + NADPH + (S)-2,3-dihydrodipicolinate <-> (S)-2,3,4,5-tetrahydrodipicolinate(2-) + NADP(+)  (intracellular)
   Genes: CCC13826_1138
   KEGG R04199

6. meso-2,6-diaminoheptanedioate:NADP+ oxidoreductase (deaminating) (MNXR7282_i), EC 1.4.1.16
   H2O + NADP(+) + meso-2,6-diaminopimelic acid dizwitterion <-> H(+) + NH4(+) + (S)-2-amino-6-oxopimelate + NADPH  (intracellular)
   Genes: CCC13826_1251 or MetaCyc_GHAC_1032_MONOMER
   KEGG R02755

7. R04336 (MNXR15641_i), EC 3.5.99.-
   H(+) + H2O + (S)-2,3,4,5-tetrahydrodipicolinate(2-) <-> (S)-2-amino-6-oxopimelate  (intracellular)
   KEGG R04336

8. 2,3,4,5-Tetrahydrodipicolinate:NAD+ oxidoreductase (MNXR15595_i), EC 1.3.1.26
   H(+) + NADH(2-) + (S)-2,3-dihydrodipicolinate <-> (S)-2,3,4,5-tetrahydrodipicolinate(2-) + NAD(+)  (intracellular)
   Genes: CCC13826_1138
   KEGG R04198

9. N6-(L-1,3-Dicarboxypropyl)-L-lysine:NAD+ oxidoreductase (L-lysine-forming) (MNXR4761_i), EC 1.5.1.7
   H2O + L-saccharopine + NAD(+) <-> H(+) + NADH(2-) + 2-oxoglutarate + L-lysinium(1+)  (intracellular)
   Genes: CCC13826_0747 or MetaCyc_GHAC_314_MONOMER
   KEGG R00715

10. N-Succinyl-L-2,6-diaminoheptanedioate:2-oxoglutarate amino-transferase (MNXR32377_i), EC 2.6.1.17
   L-2-succinylamino-6-oxoheptanedioate(3-) + L-glutamate <-> N-(3-carboxylatopropionyl)-LL-2,6-diaminopimelate(2-) + 2-oxoglutarate  (intracellular)
   Genes: MetaCyc_GHAC_127_MONOMER
   KEGG R04475

11. N-Succinyl-LL-2,6-diaminoheptanedioate amidohydrolase (MNXR4792_i), EC 3.5.1.18
   succinate(2-) + (2S,6S)-2,6-diaminopimelic acid dizwitterion <-> N-(3-carboxylatopropionyl)-LL-2,6-diaminopimelate(2-) + H2O  (intracellular)
   Genes: CCC13826_0246 or MetaCyc_GHAC_1729_MONOMER
   KEGG R02734

12. meso-2,6-diaminoheptanedioate carboxy-lyase (L-lysine-forming) (MNXR1430_i), EC 4.1.1.20
   H(+) + meso-2,6-diaminopimelic acid dizwitterion <-> CO(2) + L-lysinium(1+)  (intracellular)
   Genes: CCC13826_1588 or MetaCyc_GHAC_596_MONOMER or MetaCyc_GHAC_1584_MONOMER
   KEGG R00451

13. Succinyl-CoA:2,3,4,5-tetrahydropyridine-2,6-dicarboxylate N-succinyltransferase (MNXR5036_i), EC 2.3.1.117
   H2O + (S)-2,3,4,5-tetrahydrodipicolinate(2-) + succinyl-CoA(5-) <-> CoA + L-2-succinylamino-6-oxoheptanedioate(3-)  (intracellular)
   Genes: CCC13826_1475
   KEGG R04365

14. L-aspartate-4-semialdehyde hydro-lyase [adding pyruvate and cyclizing; (2S,4S)-4-hydroxy-2,3,4,5-tetrahydrodipicolinate-forming] (MNXR61396_i), EC 4.3.3.-, 4.3.3.7
   pyruvate + L-aspartate 4-semialdehyde <-> H(+) + H2O + (4S)-4-hydroxy-2,3,4,5-tetrahydro-(2S)-dipicolinate  (intracellular)
   Genes: CCC13826_0120 or MetaCyc_GHAC_1114_MONOMER
   KEGG R10147

15. UDP-N-acetylmuramoyl-L-alanyl-D-glutamyl-meso-2,6-diaminoheptanedioate:D-alanyl-D-alanine ligase(ADP-forming) (MNXR5251_i), EC 6.3.2.10, 6.3.2.15
   H(+) + UDP-N-acetylmuramoyl-L-alanyl-D-glutamyl-6-carboxy-L-lysyl-D-alanyl-D-alanine + ADP + phosphate <-> UDP-N-acetylmuramoyl-L-alanyl-D-gamma-glutamyl-meso-2,6-diaminoheptanedioate(4-) + ATP + D-alanyl-D-alanine  (intracellular)
   Genes: CCC13826_0109 or MetaCyc_GHAC_116_MONOMER
   KEGG R04617

16. UDP-N-acetylmuramoyl-L-alanyl-D-glutamate:(L)-meso-2,6-diaminoheptanedioate gamma-ligase (ADP-forming) (MNXR5186_i), EC 6.3.2.13
   H(+) + UDP-N-acetylmuramoyl-L-alanyl-D-gamma-glutamyl-meso-2,6-diaminoheptanedioate(4-) + ADP + phosphate <-> ATP + meso-2,6-diaminopimelic acid dizwitterion + UDP-N-acetylmuramoyl-L-alanyl-D-glutamate(4-)  (intracellular)
   Genes: CCC13826_1740 or MetaCyc_GHAC_1958_MONOMER
   KEGG R02788

17. LL-2,6-Diaminoheptanedioate 2-epimerase (MNXR1432_i), EC 5.1.1.7
   (2S,6S)-2,6-diaminopimelic acid dizwitterion <-> meso-2,6-diaminopimelic acid dizwitterion  (intracellular)
   Genes: CCC13826_1841 or MetaCyc_GHAC_14_MONOMER or MetaCyc_GHAC_1827_MONOMER
   KEGG R02735

Genes: CCC13826_2018, MetaCyc_GHAC_1373_MONOMER, MetaCyc_GHAC_2006_MONOMER, CCC13826_1144, MetaCyc_GHAC_126_MONOMER, CCC13826_0109, MetaCyc_GHAC_116_MONOMER, CCC13826_0120, MetaCyc_GHAC_1114_MONOMER, CCC13826_1138, CCC13826_1251, MetaCyc_GHAC_1032_MONOMER, CCC13826_1475, CCC13826_0246, MetaCyc_GHAC_1729_MONOMER, CCC13826_1841, MetaCyc_GHAC_14_MONOMER, MetaCyc_GHAC_1827_MONOMER, CCC13826_1588, MetaCyc_GHAC_596_MONOMER, MetaCyc_GHAC_1584_MONOMER, CCC13826_0747, MetaCyc_GHAC_314_MONOMER, CCC13826_1740, MetaCyc_GHAC_1958_MONOMER, MetaCyc_GHAC_127_MONOMER